succinate to chytochrome c oxidase via cytochrome c6 in an organism or community that the file does not name
Subsystem of input (galaxyproject/tools-iuc), a genome-scale metabolic model of an organism or community that the file does not name. It holds 7 reactions and 5 genes.
The model file names no subsystems; reactions are grouped by the subsystem or pathway that their identifiers have in BiGG, VMH, KEGG or MetaCyc, so a group may be only a fragment of its pathway.

1. fumarate reductase (rxn08527_c0), EC 1.3.5.1
   Fumarate + Menaquinol 8 => Succinate + Menaquinone 8  (cytosol)
   Genes: (sp_P00363_FRDA_ECOLI or sp_P0AC41_SDHA_ECOLI or sp_P0AC47_FRDB_ECOLI) and sp_P0A8Q0_FRDC_ECOLI and sp_P0A8Q3_FRDD_ECOLI

2. fumarate reductase complex (i.e. FRD, involved in anaerobic respiration, repressed in aerobic respiration) (rxn09272_c0), EC 1.3.5.1
   Succinate + Ubiquinone-8 => Fumarate + Ubiquinol-8  (cytosol)
   Genes: (sp_P00363_FRDA_ECOLI or sp_P0AC41_SDHA_ECOLI or sp_P0AC47_FRDB_ECOLI) and sp_P0A8Q0_FRDC_ECOLI and sp_P0A8Q3_FRDD_ECOLI

3. fumarate reductase (rxn08528_c0), EC 1.3.5.1
   Fumarate + 2-Demethylmenaquinol 8 => Succinate + 2-Demethylmenaquinone 8  (cytosol)
   Genes: (sp_P00363_FRDA_ECOLI or sp_P0AC41_SDHA_ECOLI or sp_P0AC47_FRDB_ECOLI) and sp_P0A8Q0_FRDC_ECOLI and sp_P0A8Q3_FRDD_ECOLI

4. Succinic dehydrogenase (rxn09417_c0), EC 1.3.5.1
   Succinate + Ubiquinone-6 => Fumarate + Ubiquinol-6  (cytosol)
   Genes: (sp_P00363_FRDA_ECOLI or sp_P0AC41_SDHA_ECOLI or sp_P0AC47_FRDB_ECOLI) and sp_P0A8Q0_FRDC_ECOLI and sp_P0A8Q3_FRDD_ECOLI

5. fumarate reductase (rxn10619_c0), EC 1.3.5.1
   Fumarate + Menaquinol6 => Succinate + Menaquinone6  (cytosol)
   Genes: (sp_P00363_FRDA_ECOLI or sp_P0AC41_SDHA_ECOLI or sp_P0AC47_FRDB_ECOLI) and sp_P0A8Q0_FRDC_ECOLI and sp_P0A8Q3_FRDD_ECOLI

6. succinate dehydrogenase (menaquinol 7:0 proton) (rxn13706_c0), EC 1.3.5.1
   Fumarate [cytosol] + mql7 [extracellular space] <=> Succinate [cytosol] + Menaquinone 7 [extracellular space]
   Genes: (sp_P00363_FRDA_ECOLI or sp_P0AC41_SDHA_ECOLI or sp_P0AC47_FRDB_ECOLI) and sp_P0A8Q0_FRDC_ECOLI and sp_P0A8Q3_FRDD_ECOLI

7. succinate dehydrogenase (methylmenaquinol 7: 0proton) (rxn13707_c0), EC 1.3.5.1
   Fumarate [cytosol] + methymenaquinol 7 [extracellular space] => Succinate [cytosol] + methylmenaquinone 7 [extracellular space]
   Genes: (sp_P00363_FRDA_ECOLI or sp_P0AC41_SDHA_ECOLI or sp_P0AC47_FRDB_ECOLI) and sp_P0A8Q0_FRDC_ECOLI and sp_P0A8Q3_FRDD_ECOLI